1581119.0 (lanl/friendlyNets): Transport
Organism: Corynebacterium sp. HMSC05H05
112 reactions and 87 genes.
The model file names no subsystems; reactions are grouped by the subsystem or pathway that their identifiers have in BiGG, VMH, KEGG or MetaCyc, so a group may be only a fragment of its pathway.

1. Transport of dicarboxylates, extracellular, EC 2.A.56.-.-
   H+ [extracellular space] + Fumarate [extracellular space] ⇌ Fumarate [cytosol] + H+ [cytosol]
   Genes: WP_070474078.1 or WP_070473890.1

2. Transport of succinate, extracellular, EC 2.A.56.-.-
   Succinate [extracellular space] + H+ [extracellular space] ⇌ Succinate [cytosol] + H+ [cytosol]
   Genes: WP_070474078.1 or WP_070473890.1

3. Succintate transport via proton symport (3 H)
   Succinate [extracellular space] + 3 H+ [extracellular space] ⇌ Succinate [cytosol] + 3 H+ [cytosol]
   Genes: WP_070473890.1 or WP_070474078.1

4. L-methionine R-oxide transport via ABC system
   L-methionine R-oxide [extracellular space] + H2O [cytosol] + ATP [cytosol] → L-methionine R-oxide [cytosol] + ADP [cytosol] + Phosphate [cytosol] + H+ [cytosol]
   Genes: WP_070475943.1 and (WP_070475952.1 or WP_070474702.1 or WP_070475948.1)

5. Lead (Pb+2) ABC transporter
   Pb [cytosol] + H2O [cytosol] + ATP [cytosol] → Pb [extracellular space] + ADP [cytosol] + Phosphate [cytosol] + H+ [cytosol]
   Genes: WP_070472565.1 or WP_141741347.1 or WP_083290235.1 or WP_070472160.1 or WP_070471924.1

6. arsenobetaine transport in via proton symport
   ARSENOBETAINE [extracellular space] + H+ [extracellular space] ⇌ ARSENOBETAINE [cytosol] + H+ [cytosol]
   Genes: WP_070472810.1

7. oligopeptide-transporting ATPase, EC 3.6.3.23, 3.A.1.5.-
   L-alanylglycine [extracellular space] + H2O [cytosol] + ATP [cytosol] → L-alanylglycine [cytosol] + ADP [cytosol] + Phosphate [cytosol] + H+ [cytosol]
   Genes: WP_083290230.1

8. Dipeptide transport via ABC system (ala-thr), EC 3.A.1.5.-
   ala-L-Thr-L [extracellular space] + H2O [cytosol] + ATP [cytosol] → ala-L-Thr-L [cytosol] + ADP [cytosol] + Phosphate [cytosol] + H+ [cytosol]
   Genes: WP_083290230.1

9. Dipeptide transport via ABC system (ala-glu), EC 3.A.1.5.-
   ala-L-glu-L [extracellular space] + H2O [cytosol] + ATP [cytosol] → ala-L-glu-L [cytosol] + ADP [cytosol] + Phosphate [cytosol] + H+ [cytosol]
   Genes: WP_083290230.1

10. salicin transport via PEP:Pyr PTS
   Phosphoenolpyruvate [cytosol] + Salicin [extracellular space] ⇌ Salicin-6P [cytosol] + Pyruvate [cytosol]
   Genes: WP_070474704.1

11. D-glucosamine transport via PEP:Pyr PTS
   GLUM [extracellular space] + Phosphoenolpyruvate [cytosol] ⇌ D-Glucosamine phosphate [cytosol] + Pyruvate [cytosol]
   Genes: WP_070474704.1

12. D-fructose transport via PEP:Pyr PTS
   D-Fructose [extracellular space] + Phosphoenolpyruvate [cytosol] ⇌ D-fructose-1-phosphate [cytosol] + Pyruvate [cytosol]
   Genes: WP_070474704.1

13. mannitol transport via PEP:Pyr PTS
   D-Mannitol [extracellular space] + Phosphoenolpyruvate [cytosol] ⇌ D-mannitol-1-phosphate [cytosol] + Pyruvate [cytosol]
   Genes: WP_070474704.1

14. maltose transport via PEP:Pyr PTS
   Maltose [extracellular space] + Phosphoenolpyruvate [cytosol] ⇌ maltose-6-phosphate [cytosol] + Pyruvate [cytosol]
   Genes: WP_070472526.1 or WP_070474704.1

15. sucrose transport via PEP:Pyr PTS
   Sucrose [extracellular space] + Phosphoenolpyruvate [cytosol] ⇌ 6-Phosphosucrose [cytosol] + Pyruvate [cytosol]
   Genes: WP_070474704.1

16. Galactitol transport via PEP:Pyr PTS
   Dulcose [extracellular space] + Phosphoenolpyruvate [cytosol] ⇌ Galactitol 1-phosphate [cytosol] + Pyruvate [cytosol]
   Genes: WP_070474704.1

17. N-Acetyl-D-glucosamine transport via PEP:Pyr PTS
   N-Acetyl-D-glucosamine [extracellular space] + Phosphoenolpyruvate [cytosol] ⇌ N-Acetyl-D-glucosamine 6-phosphate [cytosol] + Pyruvate [cytosol]
   Genes: WP_070474704.1

18. arbutin transport via PEP:Pyr PTS
   Ursin [extracellular space] + Phosphoenolpyruvate [cytosol] ⇌ Arbutin-6P [cytosol] + Pyruvate [cytosol]
   Genes: WP_070474704.1

19. D-sorbitol transport via PEP:Pyr PTS (periplasm)
   Sorbitol [extracellular space] + Phosphoenolpyruvate [cytosol] ⇌ Sorbitol 6-phosphate [cytosol] + Pyruvate [cytosol]
   Genes: WP_070474704.1

20. D-mannose transport via PEP:Pyr PTS
   D-Mannose [extracellular space] + Phosphoenolpyruvate [cytosol] ⇌ D-mannose-6-phosphate [cytosol] + Pyruvate [cytosol]
   Genes: WP_070474704.1

21. D-glucose transport via PEP:Pyr PTS
   D-Glucose [extracellular space] + Phosphoenolpyruvate [cytosol] ⇌ D-glucose-6-phosphate [cytosol] + Pyruvate [cytosol]
   Genes: WP_070474252.1 or WP_070474704.1

22. trehalose transport via PEP:Pyr PTS
   TRHL [extracellular space] + Phosphoenolpyruvate [cytosol] ⇌ Pyruvate [cytosol] + Trehalose 6-phosphate [cytosol]
   Genes: WP_070474704.1

23. Na+/Proline-L symporter
   L-Proline [extracellular space] + Na+ [extracellular space] ⇌ L-Proline [cytosol] + Na+ [cytosol]
   Genes: WP_070474823.1

24. Cadmium-translocating P-type ATPase, EC 3.6.3.3, 3.6.3.46, 3.A.3.-.-
   Cd2+ [cytosol] + H2O [cytosol] + ATP [cytosol] → Cd2+ [extracellular space] + ADP [cytosol] + Phosphate [cytosol] + H+ [cytosol]
   Genes: WP_070472565.1 or WP_141741347.1 or WP_083290235.1 or WP_070472160.1 or WP_070471924.1

25. cadminum transport out via antiport
   H+ [extracellular space] + K+ [extracellular space] + Cd2+ [cytosol] ⇌ H+ [cytosol] + K+ [cytosol] + Cd2+ [extracellular space]
   Genes: WP_070474890.1

26. Cob(1)alamin transport via ABC system (periplasm), EC 3.6.3.33
   Cbl [extracellular space] + H2O [cytosol] + ATP [cytosol] → Cbl [cytosol] + ADP [cytosol] + Phosphate [cytosol] + H+ [cytosol]
   Genes: WP_070475051.1

27. ATP phosphohydrolase (glycerol-3-phosphate-importing), EC 3.6.3.20, 7.6.2.j
   Glycerol-3-phosphate [extracellular space] + H2O [cytosol] + ATP [cytosol] → ADP [cytosol] + Phosphate [cytosol] + H+ [cytosol] + Glycerol-3-phosphate [cytosol]
   Genes: WP_070475237.1 or WP_070475236.1 or WP_246815223.1

28. Na+/glutamate symport
   L-Glutamate [extracellular space] + Na+ [extracellular space] ⇌ L-Glutamate [cytosol] + Na+ [cytosol]
   Genes: WP_070473325.1 or WP_070472145.1 or WP_070472419.1

29. GLUt2
   L-Glutamate [extracellular space] + H+ [extracellular space] ⇌ L-Glutamate [cytosol] + H+ [cytosol]
   Genes: WP_070472419.1

30. oligopeptide-transporting ATPase, EC 3.6.3.23, 3.A.1.5.-
   Cys-Gly [extracellular space] + H2O [cytosol] + ATP [cytosol] → Cys-Gly [cytosol] + ADP [cytosol] + Phosphate [cytosol] + H+ [cytosol]
   Genes: WP_083290230.1

31. transport of (r)-3-hydroxybutanoate [extraorganism-cytosol](passive)
   (R)-3-Hydroxybutanoate [extracellular space] ⇌ (R)-3-Hydroxybutanoate [cytosol]
   Genes: WP_070474995.1

32. arginine/ornithine antiporter (periplasm)
   L-Arginine [extracellular space] + Ornithine [cytosol] ⇌ Ornithine [extracellular space] + L-Arginine [cytosol]
   Genes: WP_070472440.1

33. nickel transport via ABC system, EC 3.6.3.24, 7.2.2.i
   Ni2+ [extracellular space] + H2O [cytosol] + ATP [cytosol] → Ni2+ [cytosol] + ADP [cytosol] + Phosphate [cytosol] + H+ [cytosol]
   Genes: WP_070473389.1 or WP_070473661.1 or WP_083290152.1 or WP_070473387.1 or WP_070473660.1

34. oligopeptide-transporting ATPase, EC 3.6.3.23, 3.A.1.5.-
   Gly-Met [extracellular space] + H2O [cytosol] + ATP [cytosol] → Gly-Met [cytosol] + ADP [cytosol] + Phosphate [cytosol] + H+ [cytosol]
   Genes: WP_083290230.1

35. phosphate-transporting ATPase, EC 3.6.3.27, 3.A.1.7.-, 7.3.2.1
   Phosphate [extracellular space] + H2O [cytosol] + ATP [cytosol] → ADP [cytosol] + 2 Phosphate [cytosol] + H+ [cytosol]
   Genes: WP_083290216.1 or WP_070474576.1 or WP_070472037.1 or WP_070474571.1 or WP_070475266.1 or WP_070472181.1 or WP_070474904.1 or WP_070474032.1 or WP_246815221.1

36. nonpolar-amino-acid-transporting ATPase, EC 3.6.3.22
   L-Methionine [extracellular space] + H2O [cytosol] + ATP [cytosol] → ADP [cytosol] + Phosphate [cytosol] + L-Methionine [cytosol] + H+ [cytosol]
   Genes: WP_042405806.1 or WP_070473419.1 or WP_070475945.1 or (WP_070475943.1 and (WP_070475952.1 or WP_070474702.1 or WP_070475948.1))

37. cytochrome oxidase bo3 (ubiquinol-8: 2.5 protons)
   0.5 O2 [cytosol] + 2.5 H+ [cytosol] + Ubiquinol-8 [cytosol] → H2O [cytosol] + 2.5 H+ [extracellular space] + Ubiquinone-8 [cytosol]
   Genes: WP_070475312.1 or (WP_070475138.1 and WP_070475139.1)

38. Transport of citrate, extracellular, EC 2.A.1.6.-
   Citrate [extracellular space] + H+ [extracellular space] ⇌ Citrate [cytosol] + H+ [cytosol]
   Genes: WP_070475112.1

39. oligopeptide-transporting ATPase, EC 3.6.3.23, 3.A.1.5.-
   ala-L-asp-L [extracellular space] + H2O [cytosol] + ATP [cytosol] → ala-L-asp-L [cytosol] + ADP [cytosol] + Phosphate [cytosol] + H+ [cytosol]
   Genes: WP_083290230.1

40. Gly-Phe ABC transporters, EC 3.A.1.5.-
   Gly-Phe [extracellular space] + H2O [cytosol] + ATP [cytosol] → ADP [cytosol] + Phosphate [cytosol] + H+ [cytosol] + Gly-Phe [cytosol]
   Genes: WP_083290230.1

41. spermidine transport via ABC system, EC 3.6.3.31
   Spermidine [extracellular space] + H2O [cytosol] + ATP [cytosol] → Spermidine [cytosol] + ADP [cytosol] + Phosphate [cytosol] + H+ [cytosol]
   Genes: WP_070475964.1

42. SERt2, EC 2.A.42.-.-
   L-Serine [extracellular space] + H+ [extracellular space] ⇌ L-Serine [cytosol] + H+ [cytosol]
   Genes: WP_083290098.1 or WP_070472338.1 or WP_070472308.1

43. D-methionine transport via ABC system, EC 7.4.2.j
   D-Methionine [extracellular space] + H2O [cytosol] + ATP [cytosol] → D-Methionine [cytosol] + ADP [cytosol] + Phosphate [cytosol] + H+ [cytosol]
   Genes: WP_070475943.1 and (WP_070475952.1 or WP_070474702.1 or WP_070475948.1)

44. Aspartate-H+ symport
   L-Aspartate [extracellular space] + H+ [extracellular space] ⇌ L-Aspartate [cytosol] + H+ [cytosol]
   Genes: WP_070472419.1

45. L-asparate transport via proton symport (3 H)
   L-Aspartate [extracellular space] + 3 H+ [extracellular space] ⇌ L-Aspartate [cytosol] + 3 H+ [cytosol]
   Genes: WP_070473890.1 or WP_070474078.1

46. Gly-Cys ABC transporters, EC 3.A.1.5.-
   Gly-Cys [extracellular space] + H2O [cytosol] + ATP [cytosol] → ADP [cytosol] + Phosphate [cytosol] + H+ [cytosol] + Gly-Cys [cytosol]
   Genes: WP_070475066.1 or WP_083290230.1

47. putrescine transport via ABC system, EC 3.6.3.31
   Putrescine [extracellular space] + H2O [cytosol] + ATP [cytosol] → Putrescine [cytosol] + ADP [cytosol] + Phosphate [cytosol] + H+ [cytosol]
   Genes: WP_070475964.1

48. oligopeptide-transporting ATPase, EC 3.6.3.23, 3.A.1.5.-
   Gly-Gln [extracellular space] + H2O [cytosol] + ATP [cytosol] → ADP [cytosol] + Phosphate [cytosol] + H+ [cytosol] + Gly-Gln [cytosol]
   Genes: WP_083290230.1

49. L-asparagine transport in via proton symport
   L-Asparagine [extracellular space] + H+ [extracellular space] ⇌ H+ [cytosol] + L-Asparagine [cytosol]
   Genes: WP_083290201.1

50. allantoin transport in via proton symport
   Allantoin [extracellular space] + H+ [extracellular space] ⇌ Allantoin [cytosol] + H+ [cytosol]
   Genes: WP_070474947.1

51. ATP phosphohydrolase (disaccharide-importing), EC 3.6.3.18
   Amylotriose [extracellular space] + H2O [cytosol] + ATP [cytosol] → Amylotriose [cytosol] + ADP [cytosol] + Phosphate [cytosol] + H+ [cytosol]
   Genes: WP_070472526.1

52. ATP phosphohydrolase (vitamin B12-importing), EC 3.6.3.33
   Vitamin B12r [extracellular space] + H2O [cytosol] + ATP [cytosol] → Vitamin B12r [cytosol] + ADP [cytosol] + Phosphate [cytosol] + H+ [cytosol]
   Genes: WP_070475051.1

53. cytosine transport in via proton symport
   Cytosine [extracellular space] + H+ [extracellular space] ⇌ Cytosine [cytosol] + H+ [cytosol]
   Genes: WP_070474947.1

54. Thiamine transporter
   Thiamin [extracellular space] + H+ [extracellular space] ⇌ Thiamin [cytosol] + H+ [cytosol]
   Genes: WP_070474947.1

55. iron (II) transport via diffusion (extracellular to periplasm)
   Fe2+ [cytosol] ⇌ Fe2+ [extracellular space]
   Genes: WP_070475243.1

56. Maltose-ABC transport, EC 3.6.3.18, 3.6.3.19, 3.A.1.1.-
   H2O [cytosol] + ATP [cytosol] + Maltose [extracellular space] → ADP [cytosol] + Phosphate [cytosol] + H+ [cytosol] + Maltose [cytosol]
   Genes: WP_070472526.1

57. L-lactate reversible transport via proton symport
   L-Lactate [extracellular space] + H+ [extracellular space] ⇌ H+ [cytosol] + L-Lactate [cytosol]
   Genes: WP_070474834.1

58. ATP phosphohydrolase (polar-amino-acid-importing), EC 3.6.3.21
   H2O [cytosol] + ATP [cytosol] + L-Glutamate [extracellular space] → ADP [cytosol] + Phosphate [cytosol] + L-Glutamate [cytosol] + H+ [cytosol]
   Genes: WP_070474221.1 or WP_070474215.1 or WP_070474218.1

59. L-tryptophan transport in via proton symport, EC 2.A.3.1.-
   L-Tryptophan [extracellular space] + H+ [extracellular space] ⇌ L-Tryptophan [cytosol] + H+ [cytosol]
   Genes: WP_083290117.1

60. Gly-Try ABC transporters, EC 3.A.1.5.-
   Gly-Tyr [extracellular space] + H2O [cytosol] + ATP [cytosol] → ADP [cytosol] + Phosphate [cytosol] + H+ [cytosol] + Gly-Tyr [cytosol]
   Genes: WP_083290230.1

61. sulfate-transporting ATPase, EC 3.6.3.25
   Sulfate [extracellular space] + H2O [cytosol] + ATP [cytosol] → ADP [cytosol] + Phosphate [cytosol] + Sulfate [cytosol] + H+ [cytosol]
   Genes: WP_083290092.1

62. sulfate transport in via proton symport, EC 2.A.53.-.-
   Sulfate [extracellular space] + H+ [extracellular space] ⇌ Sulfate [cytosol] + H+ [cytosol]
   Genes: WP_246815155.1

63. Proton sodium antiport
   H+ [cytosol] + Na+ [extracellular space] ⇌ H+ [extracellular space] + Na+ [cytosol]
   Genes: WP_070471955.1

64. Glycine betaine transport via proton symport, reversible, EC 2.A.1.6.-
   BET [extracellular space] + H+ [extracellular space] ⇌ BET [cytosol] + H+ [cytosol]
   Genes: WP_070472810.1

65. cobalt (Co+2) transport via diffusion (extracellular to periplasm)
   Co2+ [cytosol] ⇌ Co2+ [extracellular space]
   Genes: WP_070473839.1

66. L-methionine S-oxide transport via ABC system
   L-Methionine S-oxide [extracellular space] + H2O [cytosol] + ATP [cytosol] → ADP [cytosol] + Phosphate [cytosol] + H+ [cytosol] + L-Methionine S-oxide [cytosol]
   Genes: WP_070475943.1 and (WP_070475952.1 or WP_070474702.1 or WP_070475948.1)

67. Mercury (Hg+2) ABC transporter (periplasm)
   Hg2+ [cytosol] + H2O [cytosol] + ATP [cytosol] → Hg2+ [extracellular space] + ADP [cytosol] + Phosphate [cytosol] + H+ [cytosol]
   Genes: WP_070472565.1 or WP_141741347.1 or WP_083290235.1 or WP_070472160.1 or WP_070471924.1

68. oligopeptide-transporting ATPase, EC 3.6.3.23, 3.A.1.5.-
   Ala-Leu [extracellular space] + H2O [cytosol] + ATP [cytosol] → ADP [cytosol] + Phosphate [cytosol] + H+ [cytosol] + Ala-Leu [cytosol]
   Genes: WP_083290230.1

69. oligopeptide-transporting ATPase, EC 3.6.3.23
   gly-asp-L [extracellular space] + H2O [cytosol] + ATP [cytosol] → ADP [cytosol] + Phosphate [cytosol] + H+ [cytosol] + gly-asp-L [cytosol]
   Genes: WP_083290230.1

70. phosphate transport in/out via three Na+ symporter, EC 2.A.58.-.-
   Phosphate [extracellular space] + 3 Na+ [extracellular space] ⇌ Phosphate [cytosol] + 3 Na+ [cytosol]
   Genes: WP_083290087.1

71. cytochrome oxidase bd (menaquinol-8: 2 protons) (periplasm)
   0.5 O2 [cytosol] + 2 H+ [cytosol] + Menaquinol 8 [cytosol] → H2O [cytosol] + 2 H+ [extracellular space] + Menaquinone 8 [cytosol]
   Genes: WP_070475139.1 or WP_070475138.1 or WP_070475312.1

72. Dipeptide transport via ABC system (gly-pro-L), EC 3.A.1.5.-
   gly-pro-L [extracellular space] + H2O [cytosol] + ATP [cytosol] → ADP [cytosol] + Phosphate [cytosol] + H+ [cytosol] + gly-pro-L [cytosol]
   Genes: WP_083290230.1

73. cytochrome-c oxidase (H+/e- = 2), EC 1.9.3.1
   0.5 O2 [cytosol] + 6 H+ [cytosol] + 2 Cytochrome c2+ [cytosol] → H2O [cytosol] + 4 H+ [extracellular space] + 2 Cytochrome c3+ [cytosol]
   Genes: WP_070475775.1 and WP_070475134.1 and WP_210383728.1

74. maltohexaose transport via ABC system (periplasm)
   Maltohexaose [extracellular space] + H2O [cytosol] + ATP [cytosol] → ADP [cytosol] + Phosphate [cytosol] + H+ [cytosol] + Maltohexaose [cytosol]
   Genes: WP_070472526.1

75. Gly-Leu ABC transporters, EC 3.A.1.5.-
   Gly-Leu [extracellular space] + H2O [cytosol] + ATP [cytosol] → ADP [cytosol] + Phosphate [cytosol] + H+ [cytosol] + Gly-Leu [cytosol]
   Genes: WP_083290230.1

76. TYRt6, EC 2.A.3.1.-
   L-Tyrosine [extracellular space] + H+ [extracellular space] ⇌ H+ [cytosol] + L-Tyrosine [cytosol]
   Genes: WP_083290117.1

77. Biotin ABC transporter
   BIOT [extracellular space] + H2O [cytosol] + ATP [cytosol] → ADP [cytosol] + Phosphate [cytosol] + H+ [cytosol] + BIOT [cytosol]
   Genes: WP_070474198.1 or WP_070474200.1 or WP_168160604.1

78. ABC-type manganese permease complex, EC 3.6.3.35, 3.A.1.15.-, 7.2.2.c
   Mn2+ [extracellular space] + H2O [cytosol] + ATP [cytosol] → Mn2+ [cytosol] + ADP [cytosol] + Phosphate [cytosol] + H+ [cytosol]
   Genes: WP_034997179.1 and (WP_256365532.1 or WP_051106251.1) and WP_070474790.1 and WP_051106251.1

79. Vitamin ABC transport
   Vitamin B12 [extracellular space] + H2O [cytosol] + ATP [cytosol] → Vitamin B12 [cytosol] + ADP [cytosol] + Phosphate [cytosol] + H+ [cytosol]
   Genes: WP_070475051.1

80. choline transport via proton symport (periplasm)
   Choline [extracellular space] + H+ [extracellular space] ⇌ H+ [cytosol] + Choline [cytosol]
   Genes: WP_083290145.1

81. Dipeptide transport via ABC system (gly-glu)
   gly-glu-L [extracellular space] + H2O [cytosol] + ATP [cytosol] → ADP [cytosol] + Phosphate [cytosol] + H+ [cytosol] + gly-glu-L [cytosol]
   Genes: WP_083290230.1

82. oligopeptide-transporting ATPase, EC 3.6.3.23, 3.A.1.5.-
   Ala-Gln [extracellular space] + H2O [cytosol] + ATP [cytosol] → ADP [cytosol] + Phosphate [cytosol] + H+ [cytosol] + Ala-Gln [cytosol]
   Genes: WP_083290230.1

83. Uracil permease, EC 2.A.40.-.-
   Uracil [extracellular space] + H+ [extracellular space] ⇌ H+ [cytosol] + Uracil [cytosol]
   Genes: WP_070474245.1 or WP_070474947.1

84. ATP phosphohydrolase (polar-amino-acid-importing), EC 3.6.3.21, 7.4.2.1
   L-Glutamine [extracellular space] + H2O [cytosol] + ATP [cytosol] → ADP [cytosol] + Phosphate [cytosol] + L-Glutamine [cytosol] + H+ [cytosol]
   Genes: WP_070474768.1

85. Dipeptide transport via ABC system (met-ala), EC 3.A.1.5.-
   met-L-ala-L [extracellular space] + H2O [cytosol] + ATP [cytosol] → ADP [cytosol] + Phosphate [cytosol] + H+ [cytosol] + met-L-ala-L [cytosol]
   Genes: WP_083290230.1

86. Dipeptide transport via ABC system (gly-asn), EC 3.A.1.5.-
   gly-asn-L [extracellular space] + H2O [cytosol] + ATP [cytosol] → gly-asn-L [cytosol] + ADP [cytosol] + Phosphate [cytosol] + H+ [cytosol]
   Genes: WP_083290230.1

87. Potassium uptake, EC 1.A.1.-.-
   K+ [extracellular space] ⇌ K+ [cytosol]
   Genes: WP_070475689.1

88. thymine transport in/out via proton symport
   Thymine [extracellular space] + H+ [extracellular space] ⇌ Thymine [cytosol] + H+ [cytosol]
   Genes: WP_070474245.1

89. oligopeptide-transporting ATPase, EC 3.6.3.23, 3.A.1.5.-
   Ala-His [extracellular space] + H2O [cytosol] + ATP [cytosol] → ADP [cytosol] + Phosphate [cytosol] + H+ [cytosol] + Ala-His [cytosol]
   Genes: WP_083290230.1

90. thiamine transport via ABC system, EC 7.6.2.p
   H2O [cytosol] + ATP [cytosol] + Thiamin [extracellular space] → ADP [cytosol] + Phosphate [cytosol] + H+ [cytosol] + Thiamin [cytosol]
   Genes: WP_070475064.1 or WP_070475063.1

91. PHEt6, EC 2.A.3.1.-
   L-Phenylalanine [extracellular space] + H+ [extracellular space] ⇌ L-Phenylalanine [cytosol] + H+ [cytosol]
   Genes: WP_083290117.1

92. Maltose permease MAL31, EC 2.A.56.-.-
   L-Malate [extracellular space] + H+ [extracellular space] ⇌ H+ [cytosol] + L-Malate [cytosol]
   Genes: WP_070474078.1 or WP_070473890.1

93. Adenosylcobalamin transport via ABC system (periplasm), EC 3.6.3.33
   Calomide [extracellular space] + H2O [cytosol] + ATP [cytosol] → Calomide [cytosol] + ADP [cytosol] + Phosphate [cytosol] + H+ [cytosol]
   Genes: WP_070475051.1

94. TRANS-RXN-213.ce
   Oxalate [extracellular space] + Formate [cytosol] ⇌ Formate [extracellular space] + Oxalate [cytosol]
   Genes: WP_070474981.1

95. H2Ot5
   H2O [cytosol] → H2O [extracellular space]

96. ATP phosphohydrolase (ferric-ion-transporting), EC 3.6.3.30, 7.2.2.e
   fe3 [extracellular space] + H2O [cytosol] + ATP [cytosol] → fe3 [cytosol] + ADP [cytosol] + Phosphate [cytosol] + H+ [cytosol]

97. O2 transport via diffusion
   O2 [extracellular space] ⇌ O2 [cytosol]

98. CO2 transporter via diffusion
   CO2 [extracellular space] ⇌ CO2 [cytosol]

99. calcium transport in/out via proton antiporter, EC 2.A.19.-.-
   Ca2+ [extracellular space] + H+ [cytosol] → Ca2+ [cytosol] + H+ [extracellular space]

100. Pantothenate sodium symporter (periplasm)
   PAN [extracellular space] + Na+ [extracellular space] → PAN [cytosol] + Na+ [cytosol]

101. 1,2 diacylglycerol transport via flipping (periplasm to cytoplasm, n-C18:0)
   1,2-Diacyl-sn-glycerol dioctadecanoyl [extracellular space] → 1,2-Diacyl-sn-glycerol dioctadecanoyl [cytosol]

102. ATP phosphohydrolase (disaccharide-importing), EC 3.6.3.18
   H2O [cytosol] + ATP [cytosol] + Sucrose [extracellular space] → ADP [cytosol] + Phosphate [cytosol] + H+ [cytosol] + Sucrose [cytosol]

103. Reduced glutathione via ABC system (periplasm), EC 7.4.2.i
   H2O [cytosol] + ATP [cytosol] + GSH [extracellular space] → ADP [cytosol] + Phosphate [cytosol] + GSH [cytosol] + H+ [cytosol]

104. Chloride/proton antiport
   H+ [cytosol] + 2 Cl- [extracellular space] → H+ [extracellular space] + 2 Cl- [cytosol]

105. TRANS-RXNBWI-115525
   H+ [cytosol] + fe3 [extracellular space] → H+ [extracellular space] + fe3 [cytosol]

106. Copper transport via ABC system
   Cu2+ [extracellular space] + H2O [cytosol] + ATP [cytosol] → Cu2+ [cytosol] + ADP [cytosol] + Phosphate [cytosol] + H+ [cytosol]
   Genes: WP_070472565.1 or WP_141741347.1 or WP_083290285.1 or WP_083290235.1 or WP_070472160.1 or WP_070471924.1

107. Copper-transporting ATPase, EC 3.6.3.-, 3.6.3.4, 3.A.3.-.-
   H2O [cytosol] + ATP [cytosol] + Cu2+ [cytosol] → ADP [cytosol] + Phosphate [cytosol] + Cu2+ [extracellular space] + H+ [cytosol]
   Genes: WP_070472565.1 or WP_141741347.1 or WP_083290285.1 or WP_083290235.1 or WP_070472160.1 or WP_070471924.1

108. zinc transport via ABC system, EC 3.A.1.15.-, 7.2.2.s
   Zn2+ [extracellular space] + H2O [cytosol] + ATP [cytosol] → Zn2+ [cytosol] + ADP [cytosol] + Phosphate [cytosol] + H+ [cytosol]
   Genes: WP_070475027.1 or WP_070474619.1 or WP_070474616.1

109. ZN2t4
   K+ [extracellular space] + Zn2+ [cytosol] + H+ [extracellular space] ⇌ K+ [cytosol] + Zn2+ [extracellular space] + H+ [cytosol]
   Genes: WP_070474890.1

110. magnesium transport in/out via permease (no H+), EC 1.A.35.-.-
   Mg [cytosol] ⇌ Mg [extracellular space]
   Genes: WP_070473839.1

111. Mg2+-importing ATPase, EC 3.6.3.2, 7.2.2.m
   H2O [cytosol] + ATP [cytosol] + Mg [extracellular space] → ADP [cytosol] + Phosphate [cytosol] + H+ [cytosol] + Mg [cytosol]

112. magnesium (Mg+2) transport in/out via proton antiport (periplasm)
   2 H+ [cytosol] + Mg [extracellular space] → 2 H+ [extracellular space] + Mg [cytosol]